Cardiolipin Biosynthesis CL(a-13:0/a-15:0/a-17:0/i-18:0)[rac] (SMP0412030)

Organism: Mus musculus
Category: Metabolite Pathway / Metabolic

Reactions among these elements
1. Dihydroxyacetone phosphate + NADH => Glycerol 3-phosphate + NAD; catalyst: Glycerol-3-phosphate dehydrogenase [NAD(+)], cytoplasmic (Gpd1)
2. Anteisotridecanoyl-CoA + Glycerol 3-phosphate => Coenzyme A + LysoPA(a-13:0/0:0); catalyst: Glycerol-3-phosphate acyltransferase
3. LysoPA(a-13:0/0:0) + Anteisopentadecanoyl-CoA => PA(a-13:0/a-15:0) + Coenzyme A; catalyst: 1-Acyl-sn-glycerol-3-phosphate acyltransferase epsilon
4. Cytidine triphosphate + PA(a-13:0/a-15:0) => Pyrophosphate + CDP-DG(a-13:0/a-15:0); catalyst: Phosphatidate cytidylyltransferase 2
5. CDP-DG(a-13:0/a-15:0) + Glycerol 3-phosphate => PGP(a-13:0/a-15:0) + Cytidine monophosphate; catalyst: CDP-diacylglycerol--glycerol-3-phosphate 3-phosphatidyltransferase, mitochondrial

Proteins
Glycerol-3-phosphate dehydrogenase [NAD(+)], cytoplasmic (Gpd1, P13707); Glycerol-3-phosphate dehydrogenase [NAD(+)], cytoplasmic (Gpd1, Q5DTS5); 1-Acyl-sn-glycerol-3-phosphate acyltransferase epsilon (Agpat5, Q9D1E8); 1-acyl-sn-glycerol-3-phosphate acyltransferase epsilon (Agpat5, Q8CGN6); Phosphatidate cytidylyltransferase 2 (Cds2, Q99L43); Phosphatidate cytidylyltransferase 2 (Cds2, Q6NSU1); CDP-diacylglycerol--glycerol-3-phosphate 3-phosphatidyltransferase, mitochondrial (Pgs1, Q8BHF7); CDP-diacylglycerol--glycerol-3-phosphate 3-phosphatidyltransferase, mitochondrial (Pgs1, Q8R4R7); Phosphatidylglycerophosphatase and protein-tyrosine phosphatase 1 (Ptpmt1, Q66GT5); Phosphatidylglycerophosphatase and protein-tyrosine phosphatase 1 (Ptpmt1, Q9D622); Glycerol-3-phosphate acyltransferase; Cardiolipin synthase

Genes in the diagram
Gpam, Crls1

Metabolites
Anteisopentadecanoyl-CoA; Anteisotridecanoyl-CoA; CDP-DG(a-13:0/a-15:0); CDP-DG(a-17:0/i-18:0); Coenzyme A; Cytidine monophosphate; Cytidine triphosphate; Dihydroxyacetone phosphate; Glycerol 3-phosphate; Hydrogen Ion; LysoPA(a-13:0/0:0); NAD; NADH; PA(a-13:0/a-15:0); PG(16:0/16:0); PGP(a-13:0/a-15:0); Phosphate; Pyrophosphate; Water

Summary
Cardiolipin (CL) is an important component of the inner mitochondrial membrane where it constitutes about 20% of the total lipid composition. It is essential for the optimal function of numerous enzymes that are involved in mitochondrial energy metabolism (Wikipedia). Cardiolipin biosynthesis occurs mainly in the mitochondria, but there also exists an alternative synthesis route for CDP-diacylglycerol that takes place in the endoplasmic reticulum. This second route may supplement this pathway. All membrane-localized enzymes are coloured dark green in the image. First, dihydroxyacetone phosphate (or glycerone phosphate) from glycolysis is used by the cytosolic enzyme glycerol-3-phosphate dehydrogenase [NAD(+)] to synthesize sn-glycerol 3-phosphate. Second, the mitochondrial outer membrane enzyme glycerol-3-phosphate acyltransferase esterifies an acyl-group to the sn-1 position of sn-glycerol 3-phosphate to form 1-acyl-sn-glycerol 3-phosphate (lysophosphatidic acid or LPA). Third, the enzyme 1-acyl-sn-glycerol-3-phosphate acyltransferase converts LPA into phosphatidic acid (PA or 1,2-diacyl-sn-glycerol 3-phosphate) by esterifying an acyl-group to the sn-2 position of the glycerol backbone. PA is then transferred to the inner mitochondrial membrane to continue cardiolipin synthesis. Fourth, magnesium-dependent phosphatidate cytidylyltransferase catalyzes the conversion of PA into CDP-diacylglycerol. Fifth, CDP-diacylglycerol--glycerol-3-phosphate 3-phosphatidyltransferase synthesizes phosphatidylglycerophosphate (PGP). Sixth, phosphatidylglycerophosphatase and protein-tyrosine phosphatase dephosphorylates PGP to form phosphatidylglycerol (PG). Last, cardiolipin synthase catalyzes the synthesis of cardiolipin by transferring a phosphatidyl group from a second CDP-diacylglycerol to PG. It requires a divalent metal cation cofactor.

References
PMID 3027100, PMID 3755721, PMID 3015943, PMID 1721057, PMID 16682971, PMID 16141072